phaeogem Ectocarpus sp6 SP: zymosterol biosynthesis
Organism: Ectocarpus
4 reactions and 5 genes.

reaction | equation | compartment | EC | gene rule | PMID
RXN-13709: 4-methylsterol monooxygenase | 4α-methyl-zymosterol + 3 dioxygen + 6 a ferrocytochrome b5 + 5 H+ → 4α-carboxy-5α-cholesta-8,24-dien-3β-ol + 6 a ferricytochrome b5 + 4 H2O | cytosol | - | (Ecto_sp6_S_contig24_7482_1 and Ecto_sp6_S_contig24_7481_1) or (Ecto_sp6_S_contig24_7481_1) or (Ecto_sp6_S_contig24_7482_1) | -
RXN3O-130: Lanosterol,NADPH:oxygen oxidoreductase (14-methyl cleaving) | lanosterol + 3 dioxygen + 3 a reduced [NADPH-hemoprotein reductase] → 4,4-dimethyl-5-α-cholesta-8,14,24-trien-3-β-ol + formate + 3 an oxidized [NADPH-hemoprotein reductase] + 4 H2O + H+ | cytosol | - | Ecto_sp6_S_contig41_12005_1 | -
RXN66-306: 14-demethyllanosterol Δ14 reductase | 4,4-dimethyl-5-α-cholesta-8,14,24-trien-3-β-ol + NADPH + H+ → 14-demethyllanosterol + NADP+ | cytosol | - | (Ecto_sp6_S_contig27_8155_1) or (Ecto_sp6_S_contig68_15728_1) | -
RXN-13712: C-4 methylsterol oxidase | 14-demethyllanosterol + 3 dioxygen + 6 a ferrocytochrome b5 + 5 H+ → 4α-carboxy-4β-methyl-5α-cholesta-8,24-dien-3β-ol + 6 a ferricytochrome b5 + 4 H2O | cytosol | - | (Ecto_sp6_S_contig24_7482_1 and Ecto_sp6_S_contig24_7481_1) or (Ecto_sp6_S_contig24_7481_1) or (Ecto_sp6_S_contig24_7482_1) | -

Genes: Ecto_sp6_S_contig24_7482_1, Ecto_sp6_S_contig24_7481_1, Ecto_sp6_S_contig41_12005_1, Ecto_sp6_S_contig27_8155_1, Ecto_sp6_S_contig68_15728_1